One subsystem of 2702.154 (emmamglass/Gardnerella_Pangenome), a genome-scale metabolic model of Gardnerella vaginalis: 9 reactions and 8 genes.
The model file names no subsystems; reactions are grouped by the subsystem or pathway that their identifiers have in BiGG, VMH, KEGG or MetaCyc, so a group may be only a fragment of its pathway.
Identifiers like gvh:HMPREF9231_0999 are KEGG genes, often of other species, which seem to stand in for this genome's matching genes.

reaction | equation | compartment | EC | gene rule | PMID
Hydroxyethylthiazole Kinase | 4-Methyl-5--2-hydroxyethyl-thiazole + ATP <-> 4-Methyl-5--2-phosphoethyl-thiazole + ADP + H+ | cytosol | 2.7.1.50 | gvh:HMPREF9231_0999 or gvh:HMPREF9231_0090 | -
rxn02485 | Toxopyrimidine -> AIR | cytosol | - | gvg:HMPREF0421_20627 | -
Hydroxymethylpyrimidine Kinase (Phosphorylating) | ATP + Toxopyrimidine <-> ADP + H+ + 4-Amino-5-phosphomethyl-2-methylpyrimidine | cytosol | 2.7.1.49 | gvg:HMPREF0421_20209 | -
Hydroxymethylpyrimidine Phosphokinase | 4-Amino-5-phosphomethyl-2-methylpyrimidine + ATP <-> 4-Amino-2-methyl-5-diphosphomethylpyrimidine + ADP | cytosol | 2.7.4.7 | gvg:HMPREF0421_20209 | -
Thiamin Hydrolase | Toxopyrimidine + 4-Methyl-5--2-hydroxyethyl-thiazole -> Thiamin + H2O | cytosol | 3.5.99.2 | gvh:HMPREF9231_0569 | -
Thiamine Pyrophosphokinase | ATP + Thiamin <-> AMP + TPP + H+ | cytosol | 2.7.6.2 | gvg:HMPREF0421_21167 | -
Thiamin Diphosphate Phosphohydrolase | H2O + TPP <-> Phosphate + H+ + Thiamine phosphate | cytosol | 3.6.1.15 | psuu:Psuf_007680 | -
Rxnqt-4191.D | Thiamine phosphate + H2O -> Phosphate + H+ + Thiamin | cytosol | 3.1.3.-, 3.1.3.100, 3.1.3.2 | psuu:Psuf_007680 | -
glycine oxidase | Glycine -> Iminoglycine + 2 H+ | cytosol | 1.4.3.19 | gvg:HMPREF0421_20253 | -

Subsystem: Thiamine metabolism